One subsystem of Path2Models BMID000000142090, a genome-scale metabolic model of Ralstonia solanacearum (strain Po82): 3 reactions and 1 gene.
The model assigns no subsystems; reactions are grouped by the KEGG pathway of their KEGG reaction, so a group may be only a fragment of its pathway. Arrows are two-way because the pipeline did not curate directions.

- 4-hydroxycinnamyl alcohol ⇌ p-hydroxyphenyl lignin in the intracellular. Donor:hydrogen-peroxide oxidoreductase (EC 1.11.1.21, 1.11.1.7), encoded by RSPO_c02591.
- coniferol ⇌ guaiacyl lignin in the intracellular. Donor:hydrogen-peroxide oxidoreductase (EC 1.11.1.21, 1.11.1.7), encoded by RSPO_c02591.
- sinapyl alcohol ⇌ syringal lignin in the intracellular. Donor:hydrogen-peroxide oxidoreductase (EC 1.11.1.21, 1.11.1.7), encoded by RSPO_c02591.

Subsystem: Phenylpropanoid biosynthesis